modelBMS (matthiaskoenig/cyfluxviz-toolbox): Valine, Leucine, and Isoleucine Metabolism
Organism: Escherichia coli str. K-12 substr. MG1655
15 reactions and 16 genes.

reaction | equation | compartment | EC | gene rule | PMID
acetolactate synthase | H+ + 2 Pyruvate -> CO2 + (S)-2-Acetolactate | cytoplasm | 2.2.1.6 | (ilvN and ilvB) or (ilvI and ilvH) | -
ketol-acid reductoisomerase (2,3-dihydroxy-3-methylbutanoate) | NADP+ + (R)-2,3-Dihydroxy-3-methylbutanoate <-> H+ + NADPH + (S)-2-Acetolactate | cytoplasm | 1.1.1.383, 1.1.1.86 | ilvC | -
dihydroxy-acid dehydratase (2,3-dihydroxy-3-methylbutanoate) | (R)-2,3-Dihydroxy-3-methylbutanoate -> H2O + 3-Methyl-2-oxobutanoate | cytoplasm | 4.2.1.9 | ilvD | -
2-isopropylmalate synthase | H2O + Acetyl-CoA + 3-Methyl-2-oxobutanoate -> H+ + CoA + 3-Carboxy-3-hydroxy-4-methylpentanoate | cytoplasm | 2.3.3.13 | leuA | -
2-isopropylmalate hydratase | H2O + 2-Isopropylmaleate <-> 3-Carboxy-3-hydroxy-4-methylpentanoate | cytoplasm | 4.2.1.33 | leuC and leuD | -
valine transaminase | 2-Oxoglutarate + L-Valine <-> L-Glutamate + 3-Methyl-2-oxobutanoate | cytoplasm | 2.6.1.42, 2.6.1.6 | ilvE | -
isoleucine transaminase | 2-Oxoglutarate + L-Isoleucine <-> L-Glutamate + (S)-3-Methyl-2-oxopentanoate | cytoplasm | 2.6.1.42 | ilvE | -
leucine transaminase (irreversible) | L-Glutamate + 4-Methyl-2-oxopentanoate -> 2-Oxoglutarate + L-Leucine | cytoplasm | 2.6.1.42, 2.6.1.6, 2.6.1.67 | (ilvE) or (tyrB) | -
3-isopropylmalate dehydrogenase | NAD+ + 3-Carboxy-2-hydroxy-4-methylpentanoate -> H+ + NADH + 3-Carboxy-4-methyl-2-oxopentanoate | cytoplasm | 1.1.1.85 | leuB | -
2-Oxo-4-methyl-3-carboxypentanoate decarboxylation | H+ + 3-Carboxy-4-methyl-2-oxopentanoate -> CO2 + 4-Methyl-2-oxopentanoate | cytoplasm | 1.1.1.85 | leuB | -
3-isopropylmalate dehydratase | 3-Carboxy-2-hydroxy-4-methylpentanoate <-> H2O + 2-Isopropylmaleate | cytoplasm | 4.2.1.33 | leuC and leuD | -
L-threonine deaminase | L-Threonine -> Ammonium + 2-Oxobutanoate | cytoplasm | 4.3.1.19 | (sdaB) or (ilvA) or (sdaA) or (tdcB) | -
2-aceto-2-hydroxybutanoate synthase | H+ + Pyruvate + 2-Oxobutanoate -> CO2 + (S)-2-Aceto-2-hydroxybutanoate | cytoplasm | 2.2.1.6 | (ilvN and ilvB) or (ilvI and ilvH) | -
ketol-acid reductoisomerase (2-Acetolactate) | H+ + NADPH + (S)-2-Aceto-2-hydroxybutanoate <-> NADP+ + (R)-2,3-Dihydroxy-3-methylpentanoate | cytoplasm | 1.1.1.86 | ilvC | -
Dihydroxy-acid dehydratase (2,3-dihydroxy-3-methylpentanoate) | (R)-2,3-Dihydroxy-3-methylpentanoate -> H2O + (S)-3-Methyl-2-oxopentanoate | cytoplasm | 4.2.1.9 | ilvD | -